Threonine and Lysine Metabolism in Escherichia coli str. K-12 substr. MG1655
Subsystem of Model Exported from COBRA Toolbox (MauxFear/MAFBA), a genome-scale metabolic model of Escherichia coli str. K-12 substr. MG1655. It holds 28 reactions and 26 genes.

1. Phospho-L-threonine phosphatase (periplasmic), EC 3.1.3.1, 3.1.3.2
   H2O [periplasm] + L-Threonine O-3-phosphate [periplasm] => L-Threonine [periplasm] + Phosphate [periplasm] + 0.000169825 P [unknownCompartment4]
   Genes: aphA [b4055] or phoA [b0383]

2. Lysine 2,3-aminomutase, EC 5.4.3.-
   L-Lysine [cytosol] => (3S)-3,6-Diaminohexanoate [cytosol] + 0.2035 P [unknownCompartment4]
   Genes: epmB [b4146]

3. Lysine 2,3-aminomutase, EC 5.4.3.-
   (3S)-3,6-Diaminohexanoate [cytosol] => L-Lysine [cytosol] + 0.2035 P [unknownCompartment4]
   Genes: epmB [b4146]

4. Lysine decarboxylase, EC 4.1.1.18
   H+ [cytosol] + L-Lysine [cytosol] => 1,5-Diaminopentane [cytosol] + CO2 [cytosol] + 0.00117093 P [unknownCompartment4]
   Genes: ldcC [b0186] or cadA [b4131]

5. Succinyl-diaminopimelate desuccinylase, EC 3.5.1.18
   N-Succinyl-LL-2,6-diaminoheptanedioate [cytosol] + H2O [cytosol] => LL-2,6-Diaminoheptanedioate [cytosol] + Succinate [cytosol] + 0.000128489 P [unknownCompartment4]
   Genes: dapE [b2472]

6. Diaminopimelate epimerase, EC 5.1.1.7
   LL-2,6-Diaminoheptanedioate [cytosol] => Meso-2,6-Diaminoheptanedioate [cytosol] + 0.000102872 P [unknownCompartment4]
   Genes: dapF [b3809]

7. Diaminopimelate decarboxylase, EC 4.1.1.20
   H+ [cytosol] + Meso-2,6-Diaminoheptanedioate [cytosol] => L-Lysine [cytosol] + CO2 [cytosol] + 0.00452309 P [unknownCompartment4]
   Genes: lysA [b2838]

8. Diaminopimelate epimerase, EC 5.1.1.7
   Meso-2,6-Diaminoheptanedioate [cytosol] => LL-2,6-Diaminoheptanedioate [cytosol] + 0.000196531 P [unknownCompartment4]
   Genes: dapF [b3809]

9. L-2-amino-3-oxobutanoate decarboxylation (spontaneous), EC 1.1.1.381
   H+ + L-2-Amino-3-oxobutanoate => Aminoacetone + CO2  (cytosol)
   Genes: none (spontaneous)

10. Aminopropanol dehydrogenase reversible, EC 1.1.1.6
   H+ [cytosol] + Aminoacetone [cytosol] + NADH [cytosol] => NAD+ [cytosol] + 1-Aminopropan-2-ol [cytosol] + 0.0051133 P [unknownCompartment4]
   Genes: gldA [b3945]

11. Aminopropanol dehydrogenase reversible, EC 1.1.1.6
   NAD+ [cytosol] + 1-Aminopropan-2-ol [cytosol] => H+ [cytosol] + Aminoacetone [cytosol] + NADH [cytosol] + 0.0051133 P [unknownCompartment4]
   Genes: gldA [b3945]

12. Dihydrodipicolinate reductase (NADPH), EC 1.17.1.8
   H+ [cytosol] + NADPH [cytosol] + 2,3-Dihydrodipicolinate [cytosol] => NADP+ [cytosol] + 2,3,4,5-Tetrahydrodipicolinate [cytosol] + 0.00234293 P [unknownCompartment4]
   Genes: dapB [b0031]

13. Tetrahydrodipicolinate succinylase, EC 2.3.1.117
   H2O [cytosol] + 2,3,4,5-Tetrahydrodipicolinate [cytosol] + Succinyl-CoA [cytosol] => N-Succinyl-2-L-amino-6-oxoheptanedioate [cytosol] + CoA [cytosol] + 0.0118449 P [unknownCompartment4]
   Genes: dapD [b0166]

14. Succinyldiaminopimelate transaminase, EC 2.6.1.52
   L-Glutamate [cytosol] + N-Succinyl-2-L-amino-6-oxoheptanedioate [cytosol] => 2-Oxoglutarate [cytosol] + N-Succinyl-LL-2,6-diaminoheptanedioate [cytosol] + 0.0258817 P [unknownCompartment4]
   Genes: argD [b3359] or puuE [b1302] or astC [b1748] or gabT [b2662] or serC [b0907]

15. Succinyldiaminopimelate transaminase, EC 2.6.1.19, 2.6.1.52, 2.6.1.81
   2-Oxoglutarate [cytosol] + N-Succinyl-LL-2,6-diaminoheptanedioate [cytosol] => L-Glutamate [cytosol] + N-Succinyl-2-L-amino-6-oxoheptanedioate [cytosol] + 0.00101191 P [unknownCompartment4]
   Genes: argD [b3359] or puuE [b1302] or astC [b1748] or gabT [b2662] or serC [b0907]

16. Homoserine kinase, EC 2.7.1.39
   L-Homoserine [cytosol] + ATP [cytosol] => H+ [cytosol] + ADP [cytosol] + O-Phospho-L-homoserine [cytosol] + 0.000800881 P [unknownCompartment4]
   Genes: thrB [b0003]

17. Threonine synthase, EC 4.2.3.1
   H2O [cytosol] + O-Phospho-L-homoserine [cytosol] => L-Threonine [cytosol] + Phosphate [cytosol] + 0.00378896 P [unknownCompartment4]
   Genes: thrC [b0004]

18. Threonine aldolase, EC 4.1.2.48
   L-Threonine [cytosol] => Glycine [cytosol] + Acetaldehyde [cytosol] + 0.00850671 P [unknownCompartment4]
   Genes: glyA [b2551] or ltaE [b0870]

19. Aspartate kinase, EC 2.7.2.4
   L-Aspartate [cytosol] + ATP [cytosol] => ADP [cytosol] + 4-Phospho-L-aspartate [cytosol] + 0.000754163 P [unknownCompartment4]
   Genes: thrA [b0002] or metL [b3940] or lysC [b4024]

20. Aspartate kinase, EC 2.7.2.4
   ADP [cytosol] + 4-Phospho-L-aspartate [cytosol] => L-Aspartate [cytosol] + ATP [cytosol] + 0.000955909 P [unknownCompartment4]
   Genes: thrA [b0002] or metL [b3940] or lysC [b4024]

21. Aspartate-semialdehyde dehydrogenase, EC 1.2.1.11
   H+ [cytosol] + NADPH [cytosol] + 4-Phospho-L-aspartate [cytosol] => L-Aspartate 4-semialdehyde [cytosol] + Phosphate [cytosol] + NADP+ [cytosol] + 0.00111815 P [unknownCompartment4]
   Genes: asd [b3433]

22. Aspartate-semialdehyde dehydrogenase, EC 1.2.1.11
   L-Aspartate 4-semialdehyde [cytosol] + Phosphate [cytosol] + NADP+ [cytosol] => H+ [cytosol] + NADPH [cytosol] + 4-Phospho-L-aspartate [cytosol] + 6.98782e-05 P [unknownCompartment4]
   Genes: asd [b3433]

23. Dihydrodipicolinate synthase, EC 4.3.3.7
   L-Aspartate 4-semialdehyde [cytosol] + Pyruvate [cytosol] => H+ [cytosol] + 2 H2O [cytosol] + 2,3-Dihydrodipicolinate [cytosol] + 0.000376521 P [unknownCompartment4]
   Genes: dapA [b2478]

24. Homoserine dehydrogenase (NADPH), EC 1.1.1.3
   H+ [cytosol] + L-Aspartate 4-semialdehyde [cytosol] + NADPH [cytosol] => L-Homoserine [cytosol] + NADP+ [cytosol] + 0.000247254 P [unknownCompartment4]
   Genes: metL [b3940] or thrA [b0002]

25. Homoserine dehydrogenase (NADPH), EC 1.1.1.3
   L-Homoserine [cytosol] + NADP+ [cytosol] => H+ [cytosol] + L-Aspartate 4-semialdehyde [cytosol] + NADPH [cytosol] + 0.0055251 P [unknownCompartment4]
   Genes: metL [b3940] or thrA [b0002]

26. L-allo-Threonine Aldolase, EC 4.1.2.48
   L-Allo-threonine [cytosol] => Glycine [cytosol] + Acetaldehyde [cytosol] + 0.004481 P [unknownCompartment4]
   Genes: glyA [b2551] or ltaE [b0870]

27. L-allo-threonine dehydrogenase, EC 1.1.1.381
   NADP+ [cytosol] + L-Allo-threonine [cytosol] => H+ [cytosol] + L-2-Amino-3-oxobutanoate [cytosol] + NADPH [cytosol] + 0.00206204 P [unknownCompartment4]
   Genes: ydfG [b1539]

28. L-allo-threonine dehydrogenase, EC 1.1.1.381
   H+ [cytosol] + L-2-Amino-3-oxobutanoate [cytosol] + NADPH [cytosol] => NADP+ [cytosol] + L-Allo-threonine [cytosol] + 0.00314216 P [unknownCompartment4]
   Genes: ydfG [b1539]